Reactions with no subsystem in Taylorella equigenitalis ATCC 35865
Subsystem of Path2Models BMID000000142776, a genome-scale metabolic model of Taylorella equigenitalis ATCC 35865. It holds 16 reactions and 26 genes.

- AH2 + fumarate(2-) ⇌ succinate(2-) + an oxidized electron acceptor in the intracellular. succinate:acceptor oxidoreductase (EC 1.3.99.1), encoded by KUI_0974 or KUI_0975 or KUI_0976 or KUI_0977.
- H(+) + thioredoxin + trioxidosulfanidosulfate(1-) + O-acetyl-L-serine zwitterion ⇌ thioredoxin disulfide + acetate + L-cysteine zwitterion + HSO(3)(-) in the intracellular. O3-acetyl-L-serine:thiosulfate 2-amino-2-carboxyethyltransferase (reducing, L-cysteine-forming) (EC 2.5.1.47, 2.5.1.49, 4.2.99.8), encoded by KUI_0667 or KUI_0752.
- citrate ⇌ acetate + oxaloacetate in the intracellular. citrate oxaloacetate-lyase (forming acetate from the pro-S carboxymethyl group of citrate) (EC 4.1.3.6), encoded by KUI_1572 or KUI_0972.
- pyruvate + 2-Hydroxyethyl-ThPP ⇌ H(+) + 2-acetyllactate + Thiamine diphosphate in the intracellular. 2-Acetolactate pyruvate-lyase (carboxylating) (EC 2.2.1.6), encoded by KUI_1190 or KUI_1191.
- 2 H2O + formaldehyde ⇌ methanol + hydrogen peroxide in the intracellular. methanol:hydrogen-peroxide oxidoreductase (EC 1.11.1.21, 1.11.1.6, 1.11.1.7), encoded by KUI_1309.
- isocitrate(3-) ⇌ citrate in the intracellular. citrate hydroxymutase (EC 4.2.1.3), encoded by KUI_0614.
- CoA + pyruvate + NAD(+) ⇌ NADH(2-) + CO(2) + acetyl-CoA(4-) in the intracellular. pyruvate:NAD+ 2-oxidoreductase (CoA-acetylating) (EC 1.2.1.-, 1.2.1.51, 1.2.4.1, 1.8.1.4, 2.3.1.12), encoded by KUI_0705 or KUI_0781 or KUI_0782 or KUI_0783.
- acetyl-CoA(4-) + Carboxybiotin-carboxyl-carrier protein ⇌ malonyl-CoA(5-) + Holo-[carboxylase] in the intracellular. Acetyl-CoA:carbon-dioxide ligase (ADP-forming) (EC 6.4.1.2), encoded by KUI_0488 or KUI_0598 or KUI_1397 or KUI_1398.
- ATP + bicarbonate + Holo-[carboxylase] ⇌ Carboxybiotin-carboxyl-carrier protein + ADP + phosphate in the intracellular. biotin-carboxyl-carrier-protein:carbon-dioxide ligase (ADP-forming) (EC 6.3.4.14), encoded by KUI_1397 or KUI_0488 or KUI_0598 or KUI_1398.
- CoA + 2-oxoglutarate + NAD(+) ⇌ NADH(2-) + CO(2) + succinyl-CoA(5-) in the intracellular. 2-Oxoglutarate dehydrogenase complex (EC 1.2.1.52, 1.2.4.2, 1.8.1.4, 2.3.1.61), encoded by KUI_0703 or KUI_0704 or KUI_0705 or KUI_0783.
- 2 H(+) + 2-oxoglutarate + Enzyme N6-(lipoyl)lysine ⇌ CO(2) + [Dihydrolipoyllysine-residue succinyltransferase] S-succinyldihydrolipoyllysine in the intracellular. 2-oxoglutarate:[dihydrolipoyllysine-residue succinyltransferase]-lipoyllysine 2-oxidoreductase (decarboxylating, acceptor-succinylating) (EC 1.2.4.2), encoded by KUI_0703 or KUI_0704 or KUI_0705 or KUI_0783.
- NAD(+) + (2R,3S)-3-isopropylmalate(2-) ⇌ NADH(2-) + CO(2) + 4-methyl-2-oxopentanoate in the intracellular. RXN-13158.c (EC 1.1.1.85), encoded by KUI_0876.
- (2S)-2-isopropylmalate(2-) ⇌ (2R,3S)-3-isopropylmalate(2-) in the intracellular. 3-isopropylmalate dehydratase (EC 4.2.1.33), encoded by KUI_0878 or KUI_0877.
- glycine + L-tyrosine zwitterion + L-aspartate(1-) + L-lysinium(1+) + L-threonine zwitterion + L-isoleucine zwitterion + L-leucine zwitterion + L-valine zwitterion + L-argininium(1+) + L-asparagine zwitterion + glutamate(1-) + L-glutamine zwitterion + L-proline + L-histidine zwitterion + L-alanine zwitterion + L-serine + L-cysteine zwitterion + L-methionine zwitterion + L-phenylalanine + L-tryptophan zwitterion + AMP + GMP(3-) + CMP + UMP(2-) + dAMP + dGMP(2-) + dCMP(2-) + dTMP + glycogen + ATP → ADP + phosphate + biomass in the biomass. BIOMASS_REACTION, no gene assigned.
- 2-iminoacetate + C15815 + L-tyrosine zwitterion ⇌ 4-methyl-5-(2-phosphonatooxyethyl)thiazole(2-) in the intracellular. R07465, encoded by KUI_1282.
- 4-methyl-5-(2-phosphonatooxyethyl)thiazole(2-) ⇌ C15815 + 1-deoxy-D-xylulose 5-phosphate(2-) + L-tyrosine zwitterion in the intracellular. R07464, encoded by KUI_1282.